Pyrimidine metabolism in an organism that the file does not name
Subsystem of eciSM966 (ecModels, model), a genome-scale metabolic model of an organism that the file does not name. It holds 158 reactions and 36 genes.

1. 5,6-Dihydrothymine amidohydrolase (r_0516), EC 3.5.2.2
   5,6-dihydrothymine + H2O → 3-ureidoisobutyrate  (cytoplasm)
   Genes: PYD2

2. 5,6-Dihydrouracil amidohydrolase (r_0517), EC 3.5.2.2
   5,6-dihydrouracil + H2O → 3-ureidopropionate  (cytoplasm)
   Genes: PYD2

3. UDP-glucose glucophosphohydrolase (r_0524), EC 3.6.1.8, 3.6.1.9, 3.6.1.45
   H2O + UDP-D-glucose → D-glucose 1-phosphate + 2 H+ + UMP  (cytoplasm)
   Genes: NPP1

4. ATP:UMP phosphotransferase (No1) (r_0521No1)
   ATP + UMP + 1.2801e-06 prot_W0TE67 → ADP + UDP  (cytoplasm)
   Genes: KLMA_40365

5. Uridine 5'-monophosphate phosphohydrolase (arm) (arm_r_0537)
   H2O + UMP → pmet_r_0537  (cytoplasm)
   Genes: ISN1 or SDT1

6. Uridine 5'-monophosphate phosphohydrolase (No1) (r_0537No1)
   2.9869e-06 prot_W0TA80 + pmet_r_0537 → phosphate + uridine  (cytoplasm)
   Genes: ISN1

7. ATP:uridine 5'-phosphotransferase (arm) (arm_r_0538)
   ATP + uridine → pmet_r_0538  (cytoplasm)
   Genes: DAS2 or URK1

8. ATP:uridine 5'-phosphotransferase (No1) (r_0538No1)
   8.6806e-05 prot_W0TCY7 + pmet_r_0538 → ADP + H+ + UMP  (cytoplasm)
   Genes: DAS2

9. UMP:diphosphate phospho-alpha-D-ribosyltransferase (No1) (r_0540No1)
   diphosphate + UMP + 0.18519 prot_W0T443 → PRPP + uracil  (cytoplasm)
   Genes: FUR1

10. Orotidine-5'-phosphate:diphosphate phospho-alpha-D-ribosyl-transferase (reversible) (arm) (arm_r_0555_REV)
   orotate + PRPP → pmet_r_0555_REV  (cytoplasm)
   Genes: URA3 or URA5

11. Orotidine-5'-phosphate:diphosphate phospho-alpha-D-ribosyl-transferase (reversible) (No1) (r_0555_REVNo1)
   4.8733e-07 prot_W0T5N9 + pmet_r_0555_REV → diphosphate + orotidine 5-(dihydrogen phosphate)  (cytoplasm)
   Genes: URA3

12. orotidine-5'-phosphate carboxy-lyase (UMP-forming) (No1) (r_0539No1)
   H+ + orotidine 5-(dihydrogen phosphate) + 4.8733e-07 prot_W0T5N9 → CO2 + UMP  (cytoplasm)
   Genes: URA3

13. Orotidine-5'-phosphate:diphosphate phospho-alpha-D-ribosyl-transferase (arm) (arm_r_0555)
   diphosphate + orotidine 5-(dihydrogen phosphate) → pmet_r_0555  (cytoplasm)
   Genes: URA3 or URA5

14. Orotidine-5'-phosphate:diphosphate phospho-alpha-D-ribosyl-transferase (No1) (r_0555No1)
   4.8733e-07 prot_W0T5N9 + pmet_r_0555 → orotate + PRPP  (cytoplasm)
   Genes: URA3

15. (S)-Dihydroorotate:oxygen oxidoreductase (reversible) (arm) (arm_r_0554_REV)
   orotate + succinate → pmet_r_0554_REV  (cytoplasm)
   Genes: URA1 or URA9

16. (S)-Dihydroorotate:oxygen oxidoreductase (reversible) (No1) (r_0554_REVNo1)
   1.462e-06 prot_W0T8P2 + pmet_r_0554_REV → (S)-dihydroorotate + fumarate  (cytoplasm)
   Genes: URA1

17. (S)-Dihydroorotate:oxygen oxidoreductase (arm) (arm_r_0554)
   (S)-dihydroorotate + fumarate → pmet_r_0554  (cytoplasm)
   Genes: URA1 or URA9

18. (S)-Dihydroorotate:oxygen oxidoreductase (No1) (r_0554No1)
   pmet_r_0554 + 3.268e-05 prot_W0T8P2 → orotate + succinate  (cytoplasm)
   Genes: URA1

19. (S)-Dihydroorotate:oxygen oxidoreductase (No2) (r_0554No2)
   3.23e-06 prot_W0T8N2 + pmet_r_0554 → orotate + succinate  (cytoplasm)
   Genes: URA9

20. (S)-dihydroorotate amidohydrolase (arm) (arm_r_0558)
   (S)-dihydroorotate + H2O → pmet_r_0558  (cytoplasm)
   Genes: CPA1 or CPA2 or URA2 or URA4

21. (S)-dihydroorotate amidohydrolase (No1) (r_0558No1)
   1.0443e-07 prot_W0TD58 + pmet_r_0558 → H+ + N-carbamoyl-L-aspartate  (cytoplasm)
   Genes: CPA1

22. (S)-dihydroorotate amidohydrolase (reversible) (arm) (arm_r_0558_REV)
   H+ + N-carbamoyl-L-aspartate → pmet_r_0558_REV  (cytoplasm)
   Genes: CPA1 or CPA2 or URA2 or URA4

23. (S)-dihydroorotate amidohydrolase (reversible) (No1) (r_0558_REVNo1)
   1.0443e-07 prot_W0TD58 + pmet_r_0558_REV → (S)-dihydroorotate + H2O  (cytoplasm)
   Genes: CPA1

24. (S)-dihydroorotate amidohydrolase (reversible) (No2) (r_0558_REVNo2)
   1.0443e-07 prot_W0TK04 + pmet_r_0558_REV → (S)-dihydroorotate + H2O  (cytoplasm)
   Genes: CPA2

25. (S)-dihydroorotate amidohydrolase (reversible) (No3) (r_0558_REVNo3)
   1.0443e-07 prot_W0TE50 + pmet_r_0558_REV → (S)-dihydroorotate + H2O  (cytoplasm)
   Genes: URA2

26. (S)-dihydroorotate amidohydrolase (reversible) (No4) (r_0558_REVNo4)
   0.00011201 prot_W0T4C3 + pmet_r_0558_REV → (S)-dihydroorotate + H2O  (cytoplasm)
   Genes: URA4

27. (S)-dihydroorotate amidohydrolase (No2) (r_0558No2)
   1.0443e-07 prot_W0TK04 + pmet_r_0558 → H+ + N-carbamoyl-L-aspartate  (cytoplasm)
   Genes: CPA2

28. (S)-dihydroorotate amidohydrolase (No3) (r_0558No3)
   1.0443e-07 prot_W0TE50 + pmet_r_0558 → H+ + N-carbamoyl-L-aspartate  (cytoplasm)
   Genes: URA2

29. (S)-dihydroorotate amidohydrolase (No4) (r_0558No4)
   pmet_r_0558 + 0.00014854 prot_W0T4C3 → H+ + N-carbamoyl-L-aspartate  (cytoplasm)
   Genes: URA4

30. (S)-Dihydroorotate:oxygen oxidoreductase (reversible) (No2) (r_0554_REVNo2)
   0.00012626 prot_W0T8N2 + pmet_r_0554_REV → (S)-dihydroorotate + fumarate  (cytoplasm)
   Genes: URA9

31. Orotidine-5'-phosphate:diphosphate phospho-alpha-D-ribosyl-transferase (No2) (r_0555No2)
   pmet_r_0555 + 4.8733e-07 prot_W0T7Y5 → orotate + PRPP  (cytoplasm)
   Genes: URA5

32. Orotidine-5'-phosphate:diphosphate phospho-alpha-D-ribosyl-transferase (reversible) (No2) (r_0555_REVNo2)
   4.8733e-07 prot_W0T7Y5 + pmet_r_0555_REV → diphosphate + orotidine 5-(dihydrogen phosphate)  (cytoplasm)
   Genes: URA5

33. uracil hydro-lyase (adding D-ribose 5-phosphate;pseudouridine-5'-phosphate-forming) (reversible) (No1) (r_0583_REVNo1)
   D-ribose 5-phosphate + uracil + 7.6947e-07 prot_W0THM4 → H2O + pseudouridine 5-phosphate  (cytoplasm)
   Genes: DEG1

34. uracil hydro-lyase (adding D-ribose 5-phosphate;pseudouridine-5'-phosphate-forming) (No1) (r_0583No1)
   H2O + pseudouridine 5-phosphate + 7.6947e-07 prot_W0THM4 → D-ribose 5-phosphate + uracil  (cytoplasm)
   Genes: DEG1

35. ATP:uridine 5'-phosphotransferase (No2) (r_0538No2)
   8.6806e-05 prot_W0TEH1 + pmet_r_0538 → ADP + H+ + UMP  (cytoplasm)
   Genes: URK1

36. UTP:uridine 5'-phosphotransferase (arm) (arm_r_0541)
   uridine + UTP → pmet_r_0541  (cytoplasm)
   Genes: DAS2 or URK1

37. UTP:uridine 5'-phosphotransferase (No1) (r_0541No1)
   8.6806e-05 prot_W0TCY7 + pmet_r_0541 → H+ + UDP + UMP  (cytoplasm)
   Genes: DAS2

38. UTP:uridine 5'-phosphotransferase (No2) (r_0541No2)
   8.6806e-05 prot_W0TEH1 + pmet_r_0541 → H+ + UDP + UMP  (cytoplasm)
   Genes: URK1

39. GTP:uridine 5'-phosphotransferase (arm) (arm_r_0542)
   GTP + uridine → pmet_r_0542  (cytoplasm)
   Genes: DAS2 or URK1

40. GTP:uridine 5'-phosphotransferase (No1) (r_0542No1)
   8.6806e-05 prot_W0TCY7 + pmet_r_0542 → GDP + 2 H+ + UMP  (cytoplasm)
   Genes: DAS2

41. GTP:uridine 5'-phosphotransferase (No2) (r_0542No2)
   8.6806e-05 prot_W0TEH1 + pmet_r_0542 → GDP + 2 H+ + UMP  (cytoplasm)
   Genes: URK1

42. ITP:uridine 5'-phosphotransferase (arm) (arm_r_0543)
   ITP + uridine → pmet_r_0543  (cytoplasm)
   Genes: DAS2 or URK1

43. ITP:uridine 5'-phosphotransferase (No1) (r_0543No1)
   8.6806e-05 prot_W0TCY7 + pmet_r_0543 → H+ + IDP + UMP  (cytoplasm)
   Genes: DAS2

44. ITP:uridine 5'-phosphotransferase (No2) (r_0543No2)
   8.6806e-05 prot_W0TEH1 + pmet_r_0543 → H+ + IDP + UMP  (cytoplasm)
   Genes: URK1

45. Uridine ribohydrolase (No1) (r_0545No1)
   H2O + uridine + 1.3889e-05 prot_W0T754 → D-ribose + uracil  (cytoplasm)
   Genes: URH1

46. dATP:uridine 5'-phosphotransferase (arm) (arm_r_0548)
   dATP + uridine → pmet_r_0548  (cytoplasm)
   Genes: DAS2 or URK1

47. dATP:uridine 5'-phosphotransferase (No1) (r_0548No1)
   8.6806e-05 prot_W0TCY7 + pmet_r_0548 → dADP + H+ + UMP  (cytoplasm)
   Genes: DAS2

48. dATP:uridine 5'-phosphotransferase (No2) (r_0548No2)
   8.6806e-05 prot_W0TEH1 + pmet_r_0548 → dADP + H+ + UMP  (cytoplasm)
   Genes: URK1

49. dGTP:uridine 5'-phosphotransferase (arm) (arm_r_0557)
   dGTP + uridine → pmet_r_0557  (cytoplasm)
   Genes: DAS2 or URK1

50. dGTP:uridine 5'-phosphotransferase (No1) (r_0557No1)
   8.6806e-05 prot_W0TCY7 + pmet_r_0557 → dGDP + 2 H+ + UMP  (cytoplasm)
   Genes: DAS2

51. dGTP:uridine 5'-phosphotransferase (No2) (r_0557No2)
   8.6806e-05 prot_W0TEH1 + pmet_r_0557 → dGDP + 2 H+ + UMP  (cytoplasm)
   Genes: URK1

52. dTTP:uridine 5'-phosphotransferase (arm) (arm_r_0571)
   dTTP + uridine → pmet_r_0571  (cytoplasm)
   Genes: DAS2 or URK1

53. dTTP:uridine 5'-phosphotransferase (No1) (r_0571No1)
   8.6806e-05 prot_W0TCY7 + pmet_r_0571 → dTDP + 2 H+ + UMP  (cytoplasm)
   Genes: DAS2

54. dTDP phosphohydrolase (No1) (r_0565No1)
   dTDP + H+ + H2O + 9.201e-08 prot_W0TC99 → dTMP + phosphate  (cytoplasm)
   Genes: YND1

55. Thymidylate 5'-phosphohydrolase (arm) (arm_r_0549)
   dTMP + H2O → pmet_r_0549  (cytoplasm)
   Genes: ISN1 or SDT1

56. Thymidylate 5'-phosphohydrolase (No1) (r_0549No1)
   4.5687e-05 prot_W0TA80 + pmet_r_0549 → 2 H+ + phosphate + thymidine  (cytoplasm)
   Genes: ISN1

57. Thymidylate 5'-phosphohydrolase (No2) (r_0549No2)
   4.5687e-05 prot_W0TCZ9 + pmet_r_0549 → 2 H+ + phosphate + thymidine  (cytoplasm)
   Genes: SDT1

58. ATP:dTMP phosphotransferase (No1) (r_0568No1)
   ATP + dTMP + 8.1699e-05 prot_W0TBV7 → ADP + dTDP + 2 H+  (cytoplasm)
   Genes: CDC8

59. ATP:dTDP phosphotransferase (No1) (r_0566No1)
   ATP + dTDP + H+ + 2.0886e-05 prot_W0T4F5 → ADP + dTTP  (cytoplasm)
   Genes: NDK1

60. dTTP nucleotidohydrolase (No1) (r_0569No1)
   dTTP + H2O + 9.7775e-08 prot_W0TC99 → dTDP + 2 H+ + phosphate  (cytoplasm)
   Genes: YND1

61. dTTP:cytidine 5'-phosphotransferase (arm) (arm_r_0570)
   cytidine + dTTP → pmet_r_0570  (cytoplasm)
   Genes: DAS2 or URK1

62. dTTP:cytidine 5'-phosphotransferase (No1) (r_0570No1)
   8.6806e-05 prot_W0TCY7 + pmet_r_0570 → CMP + dTDP + 2 H+  (cytoplasm)
   Genes: DAS2

63. dTTP:cytidine 5'-phosphotransferase (No2) (r_0570No2)
   8.6806e-05 prot_W0TEH1 + pmet_r_0570 → CMP + dTDP + 2 H+  (cytoplasm)
   Genes: URK1

64. dTTP:uridine 5'-phosphotransferase (No2) (r_0571No2)
   8.6806e-05 prot_W0TEH1 + pmet_r_0571 → dTDP + 2 H+ + UMP  (cytoplasm)
   Genes: URK1

65. dCTP:uridine 5'-phosphotransferase (arm) (arm_r_0577)
   dCTP + uridine → pmet_r_0577  (cytoplasm)
   Genes: DAS2 or URK1

66. dCTP:uridine 5'-phosphotransferase (No1) (r_0577No1)
   8.6806e-05 prot_W0TCY7 + pmet_r_0577 → dCDP + 2 H+ + UMP  (cytoplasm)
   Genes: DAS2

67. ATP:dCDP phosphotransferase (No1) (r_0576No1)
   ATP + dCDP + H+ + 1.0522e-06 prot_W0T4F5 → ADP + dCTP  (cytoplasm)
   Genes: NDK1

68. dCTP:cytidine 5'-phosphotransferase (arm) (arm_r_0579)
   cytidine + dCTP → pmet_r_0579  (cytoplasm)
   Genes: DAS2 or URK1

69. dCTP:cytidine 5'-phosphotransferase (No1) (r_0579No1)
   8.6806e-05 prot_W0TCY7 + pmet_r_0579 → CMP + dCDP + 2 H+  (cytoplasm)
   Genes: DAS2

70. ATP:dCMP phosphotransferase (reversible) (No1) (r_0552_REVNo1)
   ADP + dCDP + 6.7751e-07 prot_W0TE67 → ATP + dCMP  (cytoplasm)
   Genes: KLMA_40365

71. dCMP aminohydrolase (No1) (r_0550No1)
   dCMP + H+ + H2O + 1.9841e-07 prot_W0T704 → ammonium + dUMP  (cytoplasm)
   Genes: DCD1

72. ATP:dUMP phosphotransferase (No1) (r_0572No1)
   ATP + dUMP + 5.787e-05 prot_W0TBV7 → ADP + dUDP  (cytoplasm)
   Genes: CDC8

73. 5,10-Methylenetetrahydrofolate:dUMP C-methyltransferase (No1) (r_0574No1)
   5,10-methylenetetrahydrofolate + dUMP + 2 H+ + 5.787e-06 prot_W0T5E0 → dihydrofolic acid + dTMP  (cytoplasm)
   Genes: CDC21

74. 2'-Deoxyuridine 5'-monophosphate phosphohydrolase (arm) (arm_r_0575)
   dUMP + H2O → pmet_r_0575  (cytoplasm)
   Genes: ISN1 or SDT1

75. 2'-Deoxyuridine 5'-monophosphate phosphohydrolase (No1) (r_0575No1)
   2.9869e-06 prot_W0TA80 + pmet_r_0575 → 2'-deoxyuridine + phosphate  (cytoplasm)
   Genes: ISN1

76. deoxyuridine:orthophosphate 2-deoxy-D-ribosyltransferase; (No1) (r_0581No1)
   2'-deoxyuridine + phosphate + 4.9603e-06 prot_W0TEM5 → 2-deoxy-D-ribose 1-phosphate + uracil  (cytoplasm)
   Genes: PNP1

77. 2'-Deoxyuridine 5'-monophosphate phosphohydrolase (No2) (r_0575No2)
   2.9869e-06 prot_W0TCZ9 + pmet_r_0575 → 2'-deoxyuridine + phosphate  (cytoplasm)
   Genes: SDT1

78. 2'-Deoxycytidine 5'-monophosphate phosphohydrolase (arm) (arm_r_0551)
   dCMP + H2O → pmet_r_0551  (cytoplasm)
   Genes: ISN1 or SDT1

79. 2'-Deoxycytidine 5'-monophosphate phosphohydrolase (No1) (r_0551No1)
   2.9869e-06 prot_W0TA80 + pmet_r_0551 → deoxycytidine + phosphate  (cytoplasm)
   Genes: ISN1

80. ATP:deoxycitidine 5'-phosphotransferase (No1) (r_0553No1)
   ATP + deoxycytidine + 8.6806e-05 prot_W0TEH1 → ADP + dCMP + H+  (cytoplasm)
   Genes: URK1

81. ATP:dCMP phosphotransferase (No1) (r_0552No1)
   ATP + dCMP + 3.8052e-06 prot_W0TE67 → ADP + dCDP  (cytoplasm)
   Genes: KLMA_40365

82. Deoxycytidine aminohydrolase (No1) (r_0582No1)
   deoxycytidine + H+ + H2O + 5.787e-05 prot_W0TGH7 → 2'-deoxyuridine + ammonium  (cytoplasm)
   Genes: CDD1

83. 2'-Deoxycytidine 5'-monophosphate phosphohydrolase (No2) (r_0551No2)
   2.9869e-06 prot_W0TCZ9 + pmet_r_0551 → deoxycytidine + phosphate  (cytoplasm)
   Genes: SDT1

84. dCTP:cytidine 5'-phosphotransferase (No2) (r_0579No2)
   8.6806e-05 prot_W0TEH1 + pmet_r_0579 → CMP + dCDP + 2 H+  (cytoplasm)
   Genes: URK1

85. ATP:dCDP phosphotransferase (reversible) (No1) (r_0576_REVNo1)
   ADP + dCTP + 2.0886e-05 prot_W0T4F5 → ATP + dCDP + H+  (cytoplasm)
   Genes: NDK1

86. dCTP:uridine 5'-phosphotransferase (No2) (r_0577No2)
   8.6806e-05 prot_W0TEH1 + pmet_r_0577 → dCDP + 2 H+ + UMP  (cytoplasm)
   Genes: URK1

87. dUTP:uridine 5'-phosphotransferase (arm) (arm_r_0578)
   dUTP + uridine → pmet_r_0578  (cytoplasm)
   Genes: DAS2 or URK1

88. dUTP:uridine 5'-phosphotransferase (No1) (r_0578No1)
   8.6806e-05 prot_W0TCY7 + pmet_r_0578 → dUDP + 2 H+ + UMP  (cytoplasm)
   Genes: DAS2

89. dUTP:uridine 5'-phosphotransferase (No2) (r_0578No2)
   8.6806e-05 prot_W0TEH1 + pmet_r_0578 → dUDP + 2 H+ + UMP  (cytoplasm)
   Genes: URK1

90. Uridine 5'-monophosphate phosphohydrolase (No2) (r_0537No2)
   2.9869e-06 prot_W0TCZ9 + pmet_r_0537 → phosphate + uridine  (cytoplasm)
   Genes: SDT1

91. UDP phosphohydrolase (arm) (arm_r_0518)
   H2O + UDP → pmet_r_0518  (cytoplasm)
   Genes: GDA1 or YND1

92. UDP phosphohydrolase (No1) (r_0518No1)
   7.2527e-08 prot_W0T9T1 + pmet_r_0518 → H+ + phosphate + UMP  (cytoplasm)
   Genes: GDA1

93. UDP phosphohydrolase (No2) (r_0518No2)
   3.4336e-06 prot_W0TC99 + pmet_r_0518 → H+ + phosphate + UMP  (cytoplasm)
   Genes: YND1

94. ATP:UDP phosphotransferase (No1) (r_0519No1)
   ATP + UDP + 1.0522e-06 prot_W0T4F5 → ADP + UTP  (cytoplasm)
   Genes: NDK1

95. 2'-Deoxyuridine 5'-triphosphate:oxydized-thioredoxin 2'-oxidoreductase (reversible) (r_0562_REV), EC 1.17.4.2
   H+ + TRX1 + UTP → dUTP + H2O + TRX1 disulphide  (cytoplasm)
   Genes: TRX2

96. 2'-Deoxyuridine 5'-triphosphate:oxydized-thioredoxin 2'-oxidoreductase (r_0562), EC 1.17.4.2
   dUTP + H2O + TRX1 disulphide → H+ + TRX1 + UTP  (cytoplasm)
   Genes: TRX2

97. UTP phosphohydrolase (No1) (r_0523No1)
   H2O + UTP + 2.6864e-06 prot_W0TC99 → H+ + phosphate + UDP  (cytoplasm)
   Genes: YND1

98. UTP:cytidine 5'-phosphotransferase (arm) (arm_r_0528)
   cytidine + UTP → pmet_r_0528  (cytoplasm)
   Genes: DAS2 or URK1

99. UTP:cytidine 5'-phosphotransferase (No1) (r_0528No1)
   8.6806e-05 prot_W0TCY7 + pmet_r_0528 → CMP + H+ + UDP  (cytoplasm)
   Genes: DAS2

100. UTP:cytidine 5'-phosphotransferase (No2) (r_0528No2)
   8.6806e-05 prot_W0TEH1 + pmet_r_0528 → CMP + H+ + UDP  (cytoplasm)
   Genes: URK1

101. UTP:ammonia ligase (ADP-forming) (No1) (r_0531No1)
   ammonium + ATP + UTP + 1.9841e-05 prot_W0TIH4 → ADP + CTP + 2 H+ + phosphate  (cytoplasm)
   Genes: URA7

102. 2'-Deoxyuridine 5'-triphosphate:oxydized-thioredoxin 2'-oxidoreductase (r_0561), EC 1.17.4.2
   CTP + H+ + TRX1 → dCTP + H2O + TRX1 disulphide  (cytoplasm)
   Genes: TRX2

103. NADPH:oxidized-thioredoxin oxidoreductase (arm) (arm_r_0559)
   H+ + NADPH + TRX1 disulphide → pmet_r_0559  (cytoplasm)
   Genes: (TRR1 and TRX2) or TRR1

104. NADPH:oxidized-thioredoxin oxidoreductase (No1) (r_0559No1)
   pmet_r_0559 + 8.3417e-06 prot_W0T8A7 + 8.3417e-06 prot_W0TE88 → NADP(+) + TRX1  (cytoplasm)
   Genes: TRR1 and TRX2

105. 2'-Deoxycytidine diphosphate:oxidized-thioredoxin 2'-oxidoreductase (arm) (arm_r_0563)
   CDP + TRX1 → pmet_r_0563  (cytoplasm)
   Genes: RNR1 or RNR1 or RNR2

106. 2'-Deoxycytidine diphosphate:oxidized-thioredoxin 2'-oxidoreductase (No1) (r_0563No1)
   pmet_r_0563 + 0.00095785 prot_W0TAN2 → dCDP + H2O + TRX1 disulphide  (cytoplasm)
   Genes: RNR1

107. 2'-Deoxycytidine diphosphate:oxidized-thioredoxin 2'-oxidoreductase (No2) (r_0563No2)
   pmet_r_0563 + 0.00095785 prot_W0TG25 → dCDP + H2O + TRX1 disulphide  (cytoplasm)
   Genes: RNR1

108. 2'-Deoxycytidine diphosphate:oxidized-thioredoxin 2'-oxidoreductase (No3) (r_0563No3)
   pmet_r_0563 + 0.00095785 prot_W0TBL9 → dCDP + H2O + TRX1 disulphide  (cytoplasm)
   Genes: RNR2

109. NADPH:oxidized-thioredoxin oxidoreductase (No2) (r_0559No2)
   pmet_r_0559 + 8.3417e-06 prot_W0T8A7 → NADP(+) + TRX1  (cytoplasm)
   Genes: TRR1

110. CTP phosphohydrolase (No1) (r_0530No1)
   CTP + H2O + 9.201e-08 prot_W0TC99 → CDP + H+ + phosphate  (cytoplasm)
   Genes: YND1

111. CDP phosphohydrolase (No1) (r_0527No1)
   CDP + H2O + 9.201e-08 prot_W0TC99 → CMP + H+ + phosphate  (cytoplasm)
   Genes: YND1

112. UTP:L-glutamine amido-ligase (ADP-forming) (No1) (r_0532No1)
   ATP + H2O + L-glutamine + UTP + 1.9841e-05 prot_W0TIH4 → ADP + CTP + 2 H+ + L-glutamate + phosphate  (cytoplasm)
   Genes: URA7

113. Uridine triphosphate pyrophosphohydrolase (arm) (arm_r_0535)
   H2O + UTP → pmet_r_0535  (cytoplasm)
   Genes: GDA1 or HAM1 or YND1

114. Uridine triphosphate pyrophosphohydrolase (No1) (r_0535No1)
   7.2527e-08 prot_W0T9T1 + pmet_r_0535 → diphosphate + H+ + UMP  (cytoplasm)
   Genes: GDA1

115. Uridine triphosphate pyrophosphohydrolase (No2) (r_0535No2)
   2.924e-06 prot_W0T6V3 + pmet_r_0535 → diphosphate + H+ + UMP  (cytoplasm)
   Genes: HAM1

116. Uridine triphosphate pyrophosphohydrolase (No3) (r_0535No3)
   2.6864e-06 prot_W0TC99 + pmet_r_0535 → diphosphate + H+ + UMP  (cytoplasm)
   Genes: YND1

117. ATP:UDP phosphotransferase (reversible) (No1) (r_0519_REVNo1)
   ADP + UTP + 2.0886e-05 prot_W0T4F5 → ATP + UDP  (cytoplasm)
   Genes: NDK1

118. dUTP nucleotidohydrolase (No1) (r_0573No1)
   dUTP + H2O + 2.8935e-05 prot_W0TDH2 → diphosphate + dUMP + 2 H+  (cytoplasm)
   Genes: DUT1

119. dUTP:cytidine 5'-phosphotransferase (arm) (arm_r_0580)
   cytidine + dUTP → pmet_r_0580  (cytoplasm)
   Genes: DAS2 or URK1

120. dUTP:cytidine 5'-phosphotransferase (No1) (r_0580No1)
   8.6806e-05 prot_W0TCY7 + pmet_r_0580 → CMP + dUDP + 2 H+  (cytoplasm)
   Genes: DAS2

121. dUTP:cytidine 5'-phosphotransferase (No2) (r_0580No2)
   8.6806e-05 prot_W0TEH1 + pmet_r_0580 → CMP + dUDP + 2 H+  (cytoplasm)
   Genes: URK1

122. ATP:UDP phosphotransferase (No1) (r_0520No1)
   ATP [mitochondrion] + UDP [mitochondrion] + 1.0522e-06 prot_W0T4F5 [cytoplasm] → ADP [mitochondrion] + UTP [mitochondrion]
   Genes: NDK1

123. ATP:UDP phosphotransferase (reversible) (No1) (r_0520_REVNo1)
   ADP [mitochondrion] + UTP [mitochondrion] + 2.0886e-05 prot_W0T4F5 [cytoplasm] → ATP [mitochondrion] + UDP [mitochondrion]
   Genes: NDK1

124. ATP:UMP phosphotransferase (No1) (r_0522No1)
   ATP [mitochondrion] + UMP [mitochondrion] + 1.2801e-06 prot_W0TE67 [cytoplasm] → ADP [mitochondrion] + UDP [mitochondrion]
   Genes: KLMA_40365

125. Cytidine-5'-monophosphate phosphohydrolase (arm) (arm_r_0525)
   CMP + H2O → pmet_r_0525  (cytoplasm)
   Genes: ISN1 or SDT1

126. Cytidine-5'-monophosphate phosphohydrolase (No1) (r_0525No1)
   2.9869e-06 prot_W0TA80 + pmet_r_0525 → cytidine + phosphate  (cytoplasm)
   Genes: ISN1

127. ATP:cytidine 5'-phosphotransferase (arm) (arm_r_0526)
   ATP + cytidine → pmet_r_0526  (cytoplasm)
   Genes: DAS2 or URK1

128. ATP:cytidine 5'-phosphotransferase (No1) (r_0526No1)
   pmet_r_0526 + 8.6806e-05 prot_W0TCY7 → ADP + CMP + H+  (cytoplasm)
   Genes: DAS2

129. ATP:cytidine 5'-phosphotransferase (No2) (r_0526No2)
   8.6806e-05 prot_W0TEH1 + pmet_r_0526 → ADP + CMP + H+  (cytoplasm)
   Genes: URK1

130. GTP:cytidine 5'-phosphotransferase (arm) (arm_r_0529)
   cytidine + GTP → pmet_r_0529  (cytoplasm)
   Genes: DAS2 or URK1

131. GTP:cytidine 5'-phosphotransferase (No1) (r_0529No1)
   8.6806e-05 prot_W0TCY7 + pmet_r_0529 → CMP + GDP + 2 H+  (cytoplasm)
   Genes: DAS2

132. GTP:cytidine 5'-phosphotransferase (No2) (r_0529No2)
   8.6806e-05 prot_W0TEH1 + pmet_r_0529 → CMP + GDP + 2 H+  (cytoplasm)
   Genes: URK1

133. ITP:cytidine 5'-phosphotransferase (arm) (arm_r_0536)
   cytidine + ITP → pmet_r_0536  (cytoplasm)
   Genes: DAS2 or URK1

134. ITP:cytidine 5'-phosphotransferase (No1) (r_0536No1)
   8.6806e-05 prot_W0TCY7 + pmet_r_0536 → CMP + H+ + IDP  (cytoplasm)
   Genes: DAS2

135. ITP:cytidine 5'-phosphotransferase (No2) (r_0536No2)
   8.6806e-05 prot_W0TEH1 + pmet_r_0536 → CMP + H+ + IDP  (cytoplasm)
   Genes: URK1

136. dATP:cytidine 5'-phosphotransferase (arm) (arm_r_0547)
   cytidine + dATP → pmet_r_0547  (cytoplasm)
   Genes: DAS2 or URK1

137. dATP:cytidine 5'-phosphotransferase (No1) (r_0547No1)
   8.6806e-05 prot_W0TCY7 + pmet_r_0547 → CMP + dADP + H+  (cytoplasm)
   Genes: DAS2

138. dATP:cytidine 5'-phosphotransferase (No2) (r_0547No2)
   8.6806e-05 prot_W0TEH1 + pmet_r_0547 → CMP + dADP + H+  (cytoplasm)
   Genes: URK1

139. Cytidine aminohydrolase (No1) (r_0556No1)
   cytidine + H+ + H2O + 5.787e-05 prot_W0TGH7 → ammonium + uridine  (cytoplasm)
   Genes: CDD1

140. dGTP:cytidine 5'-phosphotransferase (arm) (arm_r_0564)
   cytidine + dGTP → pmet_r_0564  (cytoplasm)
   Genes: DAS2 or URK1

141. dGTP:cytidine 5'-phosphotransferase (No1) (r_0564No1)
   8.6806e-05 prot_W0TCY7 + pmet_r_0564 → CMP + dGDP + 2 H+  (cytoplasm)
   Genes: DAS2

142. dGTP:cytidine 5'-phosphotransferase (No2) (r_0564No2)
   8.6806e-05 prot_W0TEH1 + pmet_r_0564 → CMP + dGDP + 2 H+  (cytoplasm)
   Genes: URK1

143. Cytidine-5'-monophosphate phosphohydrolase (No2) (r_0525No2)
   2.9869e-06 prot_W0TCZ9 + pmet_r_0525 → cytidine + phosphate  (cytoplasm)
   Genes: SDT1

144. hydrogen-carbonate:L-glutamine amido-ligase (ADP-forming, carbamate-phosphorylating) (arm) (arm_r_0533)
   2 ATP + bicarbonate + H2O + L-glutamine → pmet_r_0533  (cytoplasm)
   Genes: (CPA1 and CPA2) or URA2

145. hydrogen-carbonate:L-glutamine amido-ligase (ADP-forming, carbamate-phosphorylating) (No1) (r_0533No1)
   pmet_r_0533 + 1.0443e-07 prot_W0TD58 + 1.0443e-07 prot_W0TK04 → 2 ADP + carbamoyl phosphate + 2 H+ + L-glutamate + phosphate  (cytoplasm)
   Genes: CPA1 and CPA2

146. carbamoyl-phosphate:L-aspartate carbamoyltransferase (arm) (arm_r_0546)
   carbamoyl phosphate + L-aspartate → pmet_r_0546  (cytoplasm)
   Genes: CPA1 or CPA2 or URA2

147. carbamoyl-phosphate:L-aspartate carbamoyltransferase (No1) (r_0546No1)
   1.0443e-07 prot_W0TD58 + pmet_r_0546 → H+ + N-carbamoyl-L-aspartate + phosphate  (cytoplasm)
   Genes: CPA1

148. carbamoyl-phosphate:L-aspartate carbamoyltransferase (No2) (r_0546No2)
   1.0443e-07 prot_W0TK04 + pmet_r_0546 → H+ + N-carbamoyl-L-aspartate + phosphate  (cytoplasm)
   Genes: CPA2

149. carbamoyl-phosphate:L-aspartate carbamoyltransferase (No3) (r_0546No3)
   6.6613e-07 prot_W0TE50 + pmet_r_0546 → H+ + N-carbamoyl-L-aspartate + phosphate  (cytoplasm)
   Genes: URA2

150. hydrogen-carbonate:L-glutamine amido-ligase (ADP-forming, carbamate-phosphorylating) (No2) (r_0533No2)
   pmet_r_0533 + 1.0443e-07 prot_W0TE50 → 2 ADP + carbamoyl phosphate + 2 H+ + L-glutamate + phosphate  (cytoplasm)
   Genes: URA2

151. hydrogen-carbonate:L-glutamine amido-ligase (ADP-forming, carbamate-phosphorylating) (arm) (arm_r_0534)
   2 ATP + bicarbonate + H2O + L-glutamine → pmet_r_0534  (mitochondrion)
   Genes: (CPA1 and CPA2) or URA2

152. hydrogen-carbonate:L-glutamine amido-ligase (ADP-forming, carbamate-phosphorylating) (No1) (r_0534No1)
   1.0443e-07 prot_W0TD58 [cytoplasm] + 1.0443e-07 prot_W0TK04 [cytoplasm] + pmet_r_0534 [mitochondrion] → 2 ADP [mitochondrion] + carbamoyl phosphate [mitochondrion] + 2 H+ [mitochondrion] + L-glutamate [mitochondrion] + phosphate [mitochondrion]
   Genes: CPA1 and CPA2

153. hydrogen-carbonate:L-glutamine amido-ligase (ADP-forming, carbamate-phosphorylating) (No2) (r_0534No2)
   1.0443e-07 prot_W0TE50 [cytoplasm] + pmet_r_0534 [mitochondrion] → 2 ADP [mitochondrion] + carbamoyl phosphate [mitochondrion] + 2 H+ [mitochondrion] + L-glutamate [mitochondrion] + phosphate [mitochondrion]
   Genes: URA2

154. Cytosine aminohydrolase (No1) (r_0544No1)
   cytosine + H+ + H2O + 1.634e-06 prot_W0TGY4 → ammonium + uracil  (cytoplasm)
   Genes: FCY1

155. NADPH:oxidized-thioredoxin oxidoreductase (No1) (r_0560No1)
   H+ [mitochondrion] + NADPH [mitochondrion] + TRX1 disulphide [mitochondrion] + 3.0864e-07 prot_W0T7A9 [cytoplasm] + 3.0864e-07 prot_W0T8K0 [cytoplasm] → NADP(+) [mitochondrion] + TRX1 [mitochondrion]
   Genes: TRX3 and GLR1

156. ATP:dTDP phosphotransferase (No1) (r_0567No1)
   ATP [mitochondrion] + dTDP [mitochondrion] + H+ [mitochondrion] + 2.0886e-05 prot_W0T4F5 [cytoplasm] → ADP [mitochondrion] + dTTP [mitochondrion]
   Genes: NDK1

157. (S)-Dihydroorotate:oxygen oxidoreductase (No1) (r_0515No1)
   (S)-dihydroorotate [mitochondrion] + fumarate [mitochondrion] + 3.23e-06 prot_W0T8N2 [cytoplasm] → orotate [mitochondrion] + succinate [mitochondrion]
   Genes: URA9

158. (S)-Dihydroorotate:oxygen oxidoreductase (reversible) (No1) (r_0515_REVNo1)
   orotate [mitochondrion] + succinate [mitochondrion] + 0.00012626 prot_W0T8N2 [cytoplasm] → (S)-dihydroorotate [mitochondrion] + fumarate [mitochondrion]
   Genes: URA9

Genes: PYD2, NPP1, TRX2, URA9, GDA1, YND1, NDK1, KLMA_40365, ISN1, SDT1, DAS2, URK1, URA7, CPA1, CPA2, URA2, HAM1, URA3, FUR1, FCY1, URH1, DCD1, URA1, URA5, CDD1, URA4, TRR1, TRX3, GLR1, RNR1, RNR2, CDC8, DUT1, CDC21, PNP1, DEG1